Glycerolipid metabolism in Simkania negevensis (strain ATCC VR-1471 / Z)
Subsystem of Path2Models BMID000000141957, a genome-scale metabolic model of Simkania negevensis (strain ATCC VR-1471 / Z). It holds 4 reactions and 7 genes.
The model assigns no subsystems; reactions are grouped by the KEGG pathway of their KEGG reaction, so a group may be only a fragment of its pathway. Arrows are two-way because the pipeline did not curate directions.

1. acyl-CoA:1-acyl-sn-glycerol-3-phosphate 2-O-acyltransferase (MNXR7806_i), EC 2.3.1.51
   a 1,2-diacylglycerol-3-phosphate + CoA ⇌ 1-acyl-sn-glycerol 3-phosphate + acyl-CoA  (intracellular)
   Genes: SNE_A21730 or MetaCyc_GHY3_2214_MONOMER

2. acyl-CoA:sn-glycerol-3-phosphate 1-O-acyltransferase (MNXR6027_i), EC 2.3.1.15
   CoA + 1-acyl-sn-glycerol 3-phosphate ⇌ acyl-CoA + sn-glycerol 3-phosphate(2-)  (intracellular)
   Genes: SNE_A18530 or SNE_A18550 or MetaCyc_GHY3_1889_MONOMER

3. ATP:glycerol 3-phosphotransferase (MNXR2771_i), EC 2.7.1.30
   H(+) + sn-glycerol 3-phosphate(2-) + ADP ⇌ ATP + alditol  (intracellular)
   Genes: SNE_A13540 or MetaCyc_GHY3_1380_MONOMER

4. sn-glycerol-3-phosphate phosphohydrolase (MNXR2452_i), EC 3.1.3.21
   H2O + sn-glycerol 3-phosphate(2-) ⇌ alditol + phosphate  (intracellular)
   Genes: SNE_A13540